Cardiolipin Biosynthesis CL(i-13:0/i-13:0/a-17:0/a-17:0) (SMP0057263, PW058184)

Organism: Homo sapiens
Category: Disease

Summary:
Cardiolipin (CL) is an important component of the inner mitochondrial membrane where it constitutes about 20% of the total lipid composition. It is essential for the optimal function of numerous enzymes that are involved in mitochondrial energy metabolism. (Wikipedia) Cardiolipin biosynthesis occurs mainly in the mitochondria, but there also exists an alternative synthesis route for CDP-diacylglycerol that takes place in the endoplasmic reticulum. This second route may supplement this pathway. All membrane-localized enzymes are coloured dark green in the image. First, dihydroxyacetone phosphate (or glycerone phosphate) from glycolysis is used by the cytosolic enzyme glycerol-3-phosphate dehydrogenase [NAD(+)] to synthesize sn-glycerol 3-phosphate. Second, the mitochondrial outer membrane enzyme glycerol-3-phosphate acyltransferase esterifies an acyl-group to the sn-1 position of sn-glycerol 3-phosphate to form 1-acyl-sn-glycerol 3-phosphate (lysophosphatidic acid or LPA). Third, the enzyme 1-acyl-sn-glycerol-3-phosphate acyltransferase converts LPA into phosphatidic acid (PA or 1,2-diacyl-sn-glycerol 3-phosphate) by esterifying an acyl-group to the sn-2 position of the glycerol backbone. PA is then transferred to the inner mitochondrial membrane to continue cardiolipin synthesis. Fourth, magnesium-dependent phosphatidate cytidylyltransferase catalyzes the conversion of PA into CDP-diacylglycerol. Fifth, CDP-diacylglycerol--glycerol-3-phosphate 3-phosphatidyltransferase synthesizes phosphatidylglycerophosphate (PGP). Sixth, phosphatidylglycerophosphatase and protein-tyrosine phosphatase dephosphorylates PGP to form phosphatidylglycerol (PG). Last, cardiolipin synthase catalyzes the synthesis of cardiolipin by transferring a phosphatidyl group from a second CDP-diacylglycerol to PG. It requires a divalent metal cation cofactor. Newly synthesized cardiolipins undergo remodeling, a process carried out by the enzyme tafazzin. A mutated tafazzin gene disrupts this post-synthetic remodeling and causes Barth syndrome (BTHS), an X-linked human disease (PMID: 16973164). BTHS patients seem to lack acyl specificity and consequently, many potential cardiolipin species can exist (PMID: 16226238).

Reactions:
1. NADH + Dihydroxyacetone phosphate + Hydrogen Ion => NAD + Glycerol 3-phosphate; catalyst: Glycerol-3-phosphate dehydrogenase [NAD(+)], cytoplasmic (GPD1)
2. Isotridecanoyl-CoA + Glycerol 3-phosphate => Coenzyme A + LPA(i-13:0/0:0); catalyst: Glycerol-3-phosphate acyltransferase 1, mitochondrial (GPAM)
3. LPA(i-13:0/0:0) + Isotridecanoyl-CoA => Coenzyme A + PA(i-13:0/i-13:0); catalyst: 1-acyl-sn-glycerol-3-phosphate acyltransferase epsilon (AGPAT5)
4. Cytidine triphosphate + PA(i-13:0/i-13:0) => CDP-DG(i-13:0/i-13:0) + Pyrophosphate; catalyst: Phosphatidate cytidylyltransferase 2 (CDS2); EC 2.7.7.41
5. CDP-DG(i-13:0/i-13:0) + Glycerol 3-phosphate => Cytidine monophosphate + PGP(i-13:0/i-13:0); catalyst: CDP-diacylglycerol--glycerol-3-phosphate 3-phosphatidyltransferase, mitochondrial (PGS1); EC 2.7.8.5
6. Water + PGP(i-13:0/i-13:0) => Phosphate + PG(i-13:0/i-13:0); catalyst: Phosphatidylglycerophosphatase and protein-tyrosine phosphatase 1 (PTPMT1)
7. CDP-DG(a-17:0/a-17:0) + PG(i-13:0/i-13:0) => Cytidine monophosphate + CL(i-13:0/i-13:0/a-17:0/a-17:0); catalyst: Cardiolipin synthase (CRLS1)

Linked pathways:
Glycolysis via Dihydroxyacetone phosphate

Proteins:
Phosphatidate cytidylyltransferase 2 (CDS2, O95674); Cardiolipin synthase (CRLS1, Q9UJA2); CDP-diacylglycerol--glycerol-3-phosphate 3-phosphatidyltransferase, mitochondrial (PGS1, Q32NB8); Glycerol-3-phosphate acyltransferase 1, mitochondrial (GPAM, Q9HCL2); Glycerol-3-phosphate dehydrogenase [NAD(+)], cytoplasmic (GPD1, P21695); Phosphatidylglycerophosphatase and protein-tyrosine phosphatase 1 (PTPMT1, Q8WUK0); 1-acyl-sn-glycerol-3-phosphate acyltransferase epsilon (AGPAT5, Q9NUQ2)

Metabolites:
CDP-DG(a-17:0/a-17:0); CDP-DG(i-13:0/i-13:0); CL(i-13:0/i-13:0/a-17:0/a-17:0); Coenzyme A; Cytidine monophosphate; Cytidine triphosphate; Dihydroxyacetone phosphate; Glycerol 3-phosphate; Hydrogen Ion; Isotridecanoyl-CoA; LPA(i-13:0/0:0); NAD; NADH; PA(i-13:0/i-13:0); PG(i-13:0/i-13:0); PGP(i-13:0/i-13:0); Phosphate; Pyrophosphate; Water

References:
PMID 16678169, PMID 21173190, PMID 22409430, PMID 18238778, PMID 16460752, PMID 24549054, PMID 7772607, PMID 14702039, PMID 17974005